AGORA2 Escherichia coli str clone D i14: Lysine metabolism
Organism: Escherichia coli str clone D i14
15 reactions and 12 genes.

- L-Aspartate 4-semialdehyde + Pyruvate ⇌ 4-hydroxy-tetrahydrodipicolinate + H2O + H+ in the cytosol. 4-hydroxy-tetrahydrodipicolinate synthase, encoded by 885275.3.2682.peg or 885275.3.708.peg.
- 4-hydroxy-tetrahydrodipicolinate + H+ + NADH ⇌ H2O + NAD+ + 2,3,4,5-Tetrahydrodipicolinate in the cytosol. 4-hydroxy-tetrahydrodipicolinate reductase, encoded by 885275.3.30.peg.
- H2O + Succinyl-CoA + 2,3,4,5-Tetrahydrodipicolinate → CoA + N-Succinyl-2-L-amino-6-oxoheptanedioate in the cytosol. tetrahydrodipicolinate succinylase (EC 2.3.1.117), encoded by 885275.3.177.peg.
- 2-Oxoglutarate + N-Succinyl-LL-2,6-diaminoheptanedioate ⇌ L-glutamate + N-Succinyl-2-L-amino-6-oxoheptanedioate in the cytosol. succinyldiaminopimelate transaminase (EC 2.6.1.17), encoded by 885275.3.3651_8.peg.
- 5-Aminopentanoate + 2-Oxoglutarate ⇌ L-glutamate + 5-Oxopentanoate in the cytosol. 5-aminopentanoate:2-oxoglutarate aminotransferase (EC 2.6.1.48), no gene assigned.
- H2O + NAD+ + 5-Oxopentanoate ⇌ Glutarate + 2 H+ + NADH in the cytosol. glutarate-semialdehyde:NAD+ oxidoreductase (EC 1.2.1.20), no gene assigned.
- ATP + CoA + Glutarate → ADP + glutaryl-CoA(5-) + phosphate in the cytosol. glutaryl-CoA synthetase (EC 6.2.1.6), no gene assigned.
- H2O + N6-Acetyl-LL-2,6-diaminoheptanedioate ⇌ LL-2,6-Diaminoheptanedioate + Acetate in the cytosol. N-acetyl-L,L-diaminopimelate deacetylase (EC 3.5.1.47), encoded by 885275.3.4139_17.peg.
- LL-2,6-Diaminoheptanedioate ⇌ meso-2,6-Diaminoheptanedioate in the cytosol. diaminopimelate epimerase (EC 5.1.1.7), encoded by I14_RS21300.
- meso-2,6-Diaminoheptanedioate + H+ → CO2 + L-lysine in the cytosol. diaminopimelate decarboxylase (EC 4.1.1.20), encoded by 885275.3.2382_21.peg.
- L-lysine ⇌ (3S)-3,6-Diaminohexanoate in the cytosol. Lysine 2,3-aminomutase (EC 5.4.3.2), encoded by I14_RS23345.
- H+ + L-lysine → 1,5-Diaminopentane + CO2 in the cytosol. lysine decarboxylase (EC 4.1.1.18), encoded by I14_RS23265 or I14_RS01000.
- 1,5-Diaminopentane + 2-Oxoglutarate → L-glutamate + H2O + H+ + Piperideine in the cytosol. Cadaverine aminotranferase, no gene assigned.
- 2 H2O + NAD+ + Piperideine → 5-Aminopentanoate + H+ + NADH in the cytosol. Piperideine dehydrogenase (EC 1.5.1), no gene assigned.
- H2O + N-Succinyl-LL-2,6-diaminoheptanedioate → LL-2,6-Diaminoheptanedioate + Succinate in the cytosol. succinyl-diaminopimelate desuccinylase (EC 3.5.1.18), encoded by 885275.3.2675.peg.